# Cardiolipin Biosynthesis CL(14:0/15:1(9Z)/20:1(11Z)/23:1(11Z)) (SMP0008093, PW008951)

Organism: Saccharomyces cerevisiae
Category: Metabolite Pathway / Metabolic

## Reactions
1. Hydrogen Ion + Glycerone phosphate + NADPH => NADP + Glycerol 3-phosphate
2. (2E)-Hexadecenoyl-CoA + Glycerol 3-phosphate => Coenzyme A + 1-palmitoylglycerol 3-phosphate; catalysed by Glycerol-3-phosphate O-acyltransferase (GPT2, SCT1)
3. Palmityl-CoA + 1-palmitoylglycerol 3-phosphate => Coenzyme A + PA(14:0/15:1(9Z)); catalysed by oleoyl-CoA: lysophosphatidate acyltransferase (LOA1, ALE1, TGL4, SLC1, TGL5)
4. Transport: PA(14:0/15:1(9Z)) [Mitochondrial Outer Membrane] => PA(14:0/15:1(9Z)) [Inner Membrane]; transporter: Ups1/Mdm35p heterodimer (UPS1, MDM35)
5. Transport: PA(14:0/15:1(9Z)) [Endoplasmic Reticulum] => PA(14:0/15:1(9Z)) [Mitochondrial Outer Membrane]; transporter: ERMES COMPLEX (MMM1, MDM12, MDM10, MDM34)
6. Cytidine triphosphate + PA(14:0/15:1(9Z)) + Hydrogen Ion => CDP-DG(14:0/15:1(9Z)) + Pyrophosphate; catalysed by Phosphatidate cytidylyltransferase (CDS1, TAM41); EC 2.7.7.41
7. CDP-DG(14:0/15:1(9Z)) + Glycerol 3-phosphate => Cytidine monophosphate + PGP(16:0/16:0) + Hydrogen Ion; catalysed by CDP-diacylglycerol--glycerol-3-phosphate 3-phosphatidyltransferase (PGS1); EC 2.7.8.5
8. Water + PGP(16:0/16:0) => PG(16:0/16:0) + Phosphate; catalysed by Phosphatidylglycerophosphatase GEP4, mitochondrial (GEP4); EC 3.1.3.27
9. PG(16:0/16:0) + CDP-DG(20:1(11Z)/23:1(11Z)) => Cytidine monophosphate + Hydrogen Ion + CL(14:0/15:1(9Z)/20:1(11Z)/23:1(11Z)); catalysed by Cardiolipin synthase (CMP-forming) (CRD1); EC 2.7.8.41
10. CL(14:0/15:1(9Z)/20:1(11Z)/23:1(11Z)) => CL(14:0/15:1(9Z)/20:1(11Z)/23:1(11Z)) (the change is not specified)
11. CL(14:0/15:1(9Z)/20:1(11Z)/23:1(11Z)) => 1-MLCL(0:0/16:0/16:0/16:0); catalysed by lipase Cldp1 (CENPK1137D_3078)
12. 1-MLCL(0:0/16:0/16:0/16:0) => 2-MLCL(16:0/16:0/16:0/0:0)
13. 2-MLCL(16:0/16:0/16:0/0:0) => 2-MLCL(16:0/16:0/16:0/0:0) (the change is not specified)
14. 2-MLCL(16:0/16:0/16:0/0:0) => CL(14:0/15:1(9Z)/20:1(11Z)/23:1(11Z)); catalysed by transacylase Taz1p (CENPK1137D_1833)

## Proteins
Glycerol-3-phosphate O-acyltransferase 2 (GPT2, P36148); Glycerol-3-phosphate O-acyltransferase 1 (SCT1, P32784); acyl-CoA:lyso-phospholipid acyltransferase (ALE1, Q08548); Probable 1-acyl-sn-glycerol-3-phosphate acyltransferase (SLC1, P33333); Lipase 4 (TGL4, P36165); Lysophosphatidic acid:oleoyl-CoA acyltransferase 1 (LOA1, Q06508); Lipase 5 (TGL5, Q12043); CDP-diacylglycerol--glycerol-3-phosphate 3-phosphatidyltransferase (PGS1, P25578); Phosphatidate cytidylyltransferase, mitochondrial (TAM41, P53230); Phosphatidylglycerophosphatase GEP4, mitochondrial (GEP4, P38812); Protein UPS1, mitochondrial (UPS1, Q05776); Mitochondrial distribution and morphology protein 34 (MDM34, P53083); Phosphatidate cytidylyltransferase (CDS1, P38221); Mitochondrial distribution and morphology protein 35 (MDM35, O60200); Maintenance of mitochondrial morphology protein 1 (MMM1, P41800); Mitochondrial distribution and morphology protein 10 (MDM10, P18409); Mitochondrial distribution and morphology protein 12 (MDM12, Q92328); Cardiolipin synthase (CMP-forming) (CRD1, Q07560); lipase Cldp1 (CENPK1137D_3078, N1P9W4); transacylase Taz1p (CENPK1137D_1833, N1NWI7)

## Metabolites
(2E)-Hexadecenoyl-CoA; 1-MLCL(0:0/16:0/16:0/16:0); 1-palmitoylglycerol 3-phosphate; 2-MLCL(16:0/16:0/16:0/0:0); CDP-DG(14:0/15:1(9Z)); CDP-DG(20:1(11Z)/23:1(11Z)); CL(14:0/15:1(9Z)/20:1(11Z)/23:1(11Z)); Coenzyme A; Cytidine monophosphate; Cytidine triphosphate; Glycerol 3-phosphate; Glycerone phosphate; Hydrogen Ion; NADP; NADPH; PA(14:0/15:1(9Z)); PG(16:0/16:0); PGP(16:0/16:0); Palmityl-CoA; Phosphate; Pyrophosphate; Water

## Summary
The biosynthesis of cardiolipin (CL) begins in the endoplasmic reticulum. Glycerone phosphate interacts with an NADPH resulting in the release of NADP and glycerol 3-phosphate. Glycerol 3-phosphate reacts with glycerol-3-phosphate O-acyltransferase resulting in the release of 1-acyl-sn-glycerol 3-phosphate (lysophosphatidic acid or LysoPA). The resulting compound reacts with an acyl-CoA via lysophosphatidate acyltransferase, resulting in the release of a phosphatidic acid (PA or 1,2-diacyl-sn-glycerol 3-phosphate). Phosphatidic acid is transported to the mitochondrial outer membrane. Once in, it gets transported into the mitochondrial inner membrane. The phosphatidic acid reacts with cytidine triphosphate through a phosphatidate cytidyltransferase resulting in the release of a CDP-diacylglycerol (CDP-DG). The resulting compound reacts with a glycerol 3-phosphate through a CDP-diacylglycerol-glycerol-3-phosphate 3-phosphatidyltransferase resulting in the release of cytidine monophosphate and phosphatidylglycerophosphate (PGP). PGP reacts with phosphatidylglycerophosphatase GEP4 resulting in the release of phosphatidylglycerol (PG). PG reacts with a CDP-DG through a cardiolipin synthase resulting in the release of CL and cytidine monophosphate. Cardiolipin remodelling begins with the removal of an acyl chain to form 1-monolysocardiolipin (1-MLCL) via the lipase Cld1p. This is followed by the enzyme Taz1p transferring an acyl chain from a phospholipid (e.g. phosphatidylcholine) to reform cardiolipin.

## References
PMID 8196651, PMID 7961476, PMID 15210723, PMID 7476212, PMID 8789261, PMID 9169874, PMID 11544256, PMID 8196765, PMID 24374639, PMID 7608137, PMID 1332308, PMID 8972579, PMID 8203164